Pathway: Fatty acid metabolism - Limosilactobacillus reuteri subsp. reuteri DSM 20016
KEGG pathway lre01212
Organism: Limosilactobacillus reuteri subsp. reuteri DSM 20016 (Prokaryotes > Bacteria > Bacilli > Limosilactobacillus)
The steps and any description are KEGG's general ones. This genome's genes are matched to them by orthology.
Class: Pathway map

Fatty acid biosynthesis, elongation (module M00083, complete in this genome):
1) Acetyl-[acyl-carrier protein] + Malonyl-[acyl-carrier protein] => Acetoacetyl-[acp]. Acetyl-[acyl-carrier protein] + Malonyl-[acyl-carrier protein] <=> Acetoacetyl-[acp] + CO2 + Acyl-carrier protein (R04355, EC 2.3.1.179). Catalysed by 3-oxoacyl-[acyl-carrier-protein] synthase II: Lreu_0987.
2) Acetoacetyl-[acp] => (3R)-3-Hydroxybutanoyl-[acyl-carrier protein]. (3R)-3-Hydroxybutanoyl-[acyl-carrier protein] + NADP+ <=> Acetoacetyl-[acp] + NADPH + H+ (R04533, EC 1.1.1.100). Catalysed by 3-oxoacyl-[acyl-carrier protein] reductase: Lreu_0988.
3) (3R)-3-Hydroxybutanoyl-[acyl-carrier protein] => But-2-enoyl-[acyl-carrier protein]. (3R)-3-Hydroxybutanoyl-[acyl-carrier protein] <=> But-2-enoyl-[acyl-carrier protein] + H2O (R04428, EC 4.2.1.59). Catalysed by 3-hydroxyacyl-[acyl-carrier-protein] dehydratase: Lreu_0985, Lreu_0993.
4) But-2-enoyl-[acyl-carrier protein] => Butyryl-[acp]. Butyryl-[acp] + NAD+ <=> But-2-enoyl-[acyl-carrier protein] + NADH + H+ (R04429, EC 1.3.1.9). Catalysed by enoyl-[acyl-carrier protein] reductase I: Lreu_0981. Alternatively: Butyryl-[acp] + NADP+ <=> But-2-enoyl-[acyl-carrier protein] + NADPH + H+ (R04430, EC 1.3.1.10). Catalysed by enoyl-[acyl-carrier protein] reductase I: Lreu_0981.
5) Butyryl-[acp] + Malonyl-[acyl-carrier protein] => 3-Oxohexanoyl-[acp]. Butyryl-[acp] + Malonyl-[acyl-carrier protein] <=> 3-Oxohexanoyl-[acp] + CO2 + Acyl-carrier protein (R04952, EC 2.3.1.179). Catalysed by 3-oxoacyl-[acyl-carrier-protein] synthase II: Lreu_0987.
6) 3-Oxohexanoyl-[acp] => (3R)-3-Hydroxyhexanoyl-[acyl-carrier protein]. (3R)-3-Hydroxyhexanoyl-[acyl-carrier protein] + NADP+ <=> 3-Oxohexanoyl-[acp] + NADPH + H+ (R04953, EC 1.1.1.100). Catalysed by 3-oxoacyl-[acyl-carrier protein] reductase: Lreu_0988.
7) (3R)-3-Hydroxyhexanoyl-[acyl-carrier protein] => trans-Hex-2-enoyl-[acp]. (3R)-3-Hydroxyhexanoyl-[acyl-carrier protein] <=> trans-Hex-2-enoyl-[acp] + H2O (R04954, EC 4.2.1.59). Catalysed by 3-hydroxyacyl-[acyl-carrier-protein] dehydratase: Lreu_0985, Lreu_0993.
8) trans-Hex-2-enoyl-[acp] => Hexanoyl-[acp]. Hexanoyl-[acp] + NAD+ <=> trans-Hex-2-enoyl-[acp] + NADH + H+ (R04955, EC 1.3.1.9). Catalysed by enoyl-[acyl-carrier protein] reductase I: Lreu_0981. Alternatively: Hexanoyl-[acp] + NADP+ <=> trans-Hex-2-enoyl-[acp] + NADPH + H+ (R04956, EC 1.3.1.10). Catalysed by enoyl-[acyl-carrier protein] reductase I: Lreu_0981.
9) Hexanoyl-[acp] + Malonyl-[acyl-carrier protein] => 3-Oxooctanoyl-[acp]. Hexanoyl-[acp] + Malonyl-[acyl-carrier protein] <=> 3-Oxooctanoyl-[acp] + CO2 + Acyl-carrier protein (R04957, EC 2.3.1.179). Catalysed by 3-oxoacyl-[acyl-carrier-protein] synthase II: Lreu_0987.
10) 3-Oxooctanoyl-[acp] => (3R)-3-Hydroxyoctanoyl-[acyl-carrier protein]. (3R)-3-Hydroxyoctanoyl-[acyl-carrier protein] + NADP+ <=> 3-Oxooctanoyl-[acp] + NADPH + H+ (R04536, EC 1.1.1.100). Catalysed by 3-oxoacyl-[acyl-carrier protein] reductase: Lreu_0988.
11) (3R)-3-Hydroxyoctanoyl-[acyl-carrier protein] => trans-Oct-2-enoyl-[acp]. (3R)-3-Hydroxyoctanoyl-[acyl-carrier protein] <=> trans-Oct-2-enoyl-[acp] + H2O (R04537, EC 4.2.1.59). Catalysed by 3-hydroxyacyl-[acyl-carrier-protein] dehydratase: Lreu_0985, Lreu_0993.
12) trans-Oct-2-enoyl-[acp] => Octanoyl-[acp]. Octanoyl-[acp] + NAD+ <=> trans-Oct-2-enoyl-[acp] + NADH + H+ (R04958, EC 1.3.1.9). Catalysed by enoyl-[acyl-carrier protein] reductase I: Lreu_0981. Alternatively: Octanoyl-[acp] + NADP+ <=> trans-Oct-2-enoyl-[acp] + NADPH + H+ (R04959, EC 1.3.1.10). Catalysed by enoyl-[acyl-carrier protein] reductase I: Lreu_0981.
13) Octanoyl-[acp] + Malonyl-[acyl-carrier protein] => 3-Oxodecanoyl-[acp]. Octanoyl-[acp] + Malonyl-[acyl-carrier protein] <=> 3-Oxodecanoyl-[acp] + CO2 + Acyl-carrier protein (R04960, EC 2.3.1.179). Catalysed by 3-oxoacyl-[acyl-carrier-protein] synthase II: Lreu_0987.
14) 3-Oxodecanoyl-[acp] => (3R)-3-Hydroxydecanoyl-[acyl-carrier protein]. (3R)-3-Hydroxydecanoyl-[acyl-carrier protein] + NADP+ <=> 3-Oxodecanoyl-[acp] + NADPH (R04534, EC 1.1.1.100). Catalysed by 3-oxoacyl-[acyl-carrier protein] reductase: Lreu_0988.
15) (3R)-3-Hydroxydecanoyl-[acyl-carrier protein] => trans-Dec-2-enoyl-[acp]. (3R)-3-Hydroxydecanoyl-[acyl-carrier protein] <=> trans-Dec-2-enoyl-[acp] + H2O (R04535, EC 4.2.1.59). Catalysed by 3-hydroxyacyl-[acyl-carrier-protein] dehydratase: Lreu_0985, Lreu_0993.
16) trans-Dec-2-enoyl-[acp] => Decanoyl-[acp]. Decanoyl-[acp] + NAD+ <=> trans-Dec-2-enoyl-[acp] + NADH + H+ (R04961, EC 1.3.1.9). Catalysed by enoyl-[acyl-carrier protein] reductase I: Lreu_0981. Alternatively: Decanoyl-[acp] + NADP+ <=> trans-Dec-2-enoyl-[acp] + NADPH + H+ (R04962, EC 1.3.1.10). Catalysed by enoyl-[acyl-carrier protein] reductase I: Lreu_0981.
17) Decanoyl-[acp] + Malonyl-[acyl-carrier protein] => 3-Oxododecanoyl-[acp]. Decanoyl-[acp] + Malonyl-[acyl-carrier protein] <=> 3-Oxododecanoyl-[acp] + CO2 + Acyl-carrier protein (R04963, EC 2.3.1.179). Catalysed by 3-oxoacyl-[acyl-carrier-protein] synthase II: Lreu_0987.
18) 3-Oxododecanoyl-[acp] => (3R)-3-Hydroxydodecanoyl-[acyl-carrier protein]. (3R)-3-Hydroxydodecanoyl-[acyl-carrier protein] + NADP+ <=> 3-Oxododecanoyl-[acp] + NADPH + H+ (R04964, EC 1.1.1.100). Catalysed by 3-oxoacyl-[acyl-carrier protein] reductase: Lreu_0988.
19) (3R)-3-Hydroxydodecanoyl-[acyl-carrier protein] => trans-Dodec-2-enoyl-[acp]. (3R)-3-Hydroxydodecanoyl-[acyl-carrier protein] <=> trans-Dodec-2-enoyl-[acp] + H2O (R04965, EC 4.2.1.59). Catalysed by 3-hydroxyacyl-[acyl-carrier-protein] dehydratase: Lreu_0985, Lreu_0993.
20) trans-Dodec-2-enoyl-[acp] => Dodecanoyl-[acyl-carrier protein]. Dodecanoyl-[acyl-carrier protein] + NAD+ <=> trans-Dodec-2-enoyl-[acp] + NADH + H+ (R04724, EC 1.3.1.9). Catalysed by enoyl-[acyl-carrier protein] reductase I: Lreu_0981. Alternatively: Dodecanoyl-[acyl-carrier protein] + NADP+ <=> trans-Dodec-2-enoyl-[acp] + NADPH + H+ (R04725, EC 1.3.1.10). Catalysed by enoyl-[acyl-carrier protein] reductase I: Lreu_0981.
21) Dodecanoyl-[acyl-carrier protein] + Malonyl-[acyl-carrier protein] => 3-Oxotetradecanoyl-[acp]. Dodecanoyl-[acyl-carrier protein] + Malonyl-[acyl-carrier protein] <=> 3-Oxotetradecanoyl-[acp] + CO2 + Acyl-carrier protein (R04726, EC 2.3.1.179). Catalysed by 3-oxoacyl-[acyl-carrier-protein] synthase II: Lreu_0987.
22) 3-Oxotetradecanoyl-[acp] => (3R)-3-Hydroxytetradecanoyl-[acyl-carrier protein]. (3R)-3-Hydroxytetradecanoyl-[acyl-carrier protein] + NADP+ <=> 3-Oxotetradecanoyl-[acp] + NADPH + H+ (R04566, EC 1.1.1.100). Catalysed by 3-oxoacyl-[acyl-carrier protein] reductase: Lreu_0988.
23) (3R)-3-Hydroxytetradecanoyl-[acyl-carrier protein] => trans-Tetradec-2-enoyl-[acp]. (3R)-3-Hydroxytetradecanoyl-[acyl-carrier protein] <=> trans-Tetradec-2-enoyl-[acp] + H2O (R04568, EC 4.2.1.59). Catalysed by 3-hydroxyacyl-[acyl-carrier-protein] dehydratase: Lreu_0985, Lreu_0993.
24) trans-Tetradec-2-enoyl-[acp] => Tetradecanoyl-[acp]. Tetradecanoyl-[acp] + NAD+ <=> trans-Tetradec-2-enoyl-[acp] + NADH + H+ (R04966, EC 1.3.1.9). Catalysed by enoyl-[acyl-carrier protein] reductase I: Lreu_0981. Alternatively: Tetradecanoyl-[acp] + NADP+ <=> trans-Tetradec-2-enoyl-[acp] + NADPH + H+ (R04967, EC 1.3.1.10). Catalysed by enoyl-[acyl-carrier protein] reductase I: Lreu_0981.
25) Tetradecanoyl-[acp] + Malonyl-[acyl-carrier protein] => 3-Oxohexadecanoyl-[acp]. Tetradecanoyl-[acp] + Malonyl-[acyl-carrier protein] <=> 3-Oxohexadecanoyl-[acp] + CO2 + Acyl-carrier protein (R04968, EC 2.3.1.179). Catalysed by 3-oxoacyl-[acyl-carrier-protein] synthase II: Lreu_0987.
26) 3-Oxohexadecanoyl-[acp] => (3R)-3-Hydroxypalmitoyl-[acyl-carrier protein]. (3R)-3-Hydroxypalmitoyl-[acyl-carrier protein] + NADP+ <=> 3-Oxohexadecanoyl-[acp] + NADPH + H+ (R04543, EC 1.1.1.100). Catalysed by 3-oxoacyl-[acyl-carrier protein] reductase: Lreu_0988.
27) (3R)-3-Hydroxypalmitoyl-[acyl-carrier protein] => trans-Hexadec-2-enoyl-[acp]. (3R)-3-Hydroxypalmitoyl-[acyl-carrier protein] <=> trans-Hexadec-2-enoyl-[acp] + H2O (R04544, EC 4.2.1.59). Catalysed by 3-hydroxyacyl-[acyl-carrier-protein] dehydratase: Lreu_0985, Lreu_0993.
28) trans-Hexadec-2-enoyl-[acp] => Hexadecanoyl-[acp]. Hexadecanoyl-[acp] + NAD+ <=> trans-Hexadec-2-enoyl-[acp] + NADH + H+ (R04969, EC 1.3.1.9). Catalysed by enoyl-[acyl-carrier protein] reductase I: Lreu_0981. Alternatively: Hexadecanoyl-[acp] + NADP+ <=> trans-Hexadec-2-enoyl-[acp] + NADPH + H+ (R04970, EC 1.3.1.10). Catalysed by enoyl-[acyl-carrier protein] reductase I: Lreu_0981.

Fatty acid biosynthesis, initiation (module M00082, complete in this genome):
1) Acetyl-CoA => Malonyl-CoA. ATP + Acetyl-CoA + HCO3- <=> ADP + Orthophosphate + Malonyl-CoA (R00742, EC 6.4.1.2). Catalysed by acetyl-CoA carboxylase, biotin carboxylase subunit: Lreu_0984; acetyl-CoA carboxylase carboxyl transferase subunit alpha: Lreu_0982; acetyl-CoA carboxylase carboxyl transferase subunit beta: Lreu_0983; acetyl-CoA carboxylase biotin carboxyl carrier protein: Lreu_0986.
2) Malonyl-CoA => Malonyl-[acyl-carrier protein]. Malonyl-CoA + Acyl-carrier protein <=> CoA + Malonyl-[acyl-carrier protein] (R01626, EC 2.3.1.39). Catalysed by [acyl-carrier-protein] S-malonyltransferase: Lreu_0989.
3) From the substrate of step 1: Acetyl-CoA => Acetyl-[acyl-carrier protein]. Reaction R01624. No gene is listed for this step.
4) Acetyl-[acyl-carrier protein] + Malonyl-[acyl-carrier protein] => Acetoacetyl-[acp]. Reaction R04355 (Lreu_0987), as in step 1 of module M00083.
  Alternative to steps 3-4: Acetyl-CoA + Malonyl-[acyl-carrier protein] => Acetoacetyl-[acp]. Acetyl-CoA + Malonyl-[acyl-carrier protein] <=> Acetoacetyl-[acp] + CoA + CO2 (R10707, EC 2.3.1.180). Catalysed by 3-oxoacyl-[acyl-carrier-protein] synthase III: Lreu_0991.

Further reactions:
  3-Oxohexanoyl-CoA <=> Butanoyl-CoA + Acetyl-CoA. Acetyl-CoA + Butanoyl-CoA <=> CoA + 3-Oxohexanoyl-CoA (R01177, EC 2.3.1.9). Catalysed by acetyl-CoA C-acetyltransferase: Lreu_0052.
  Acetoacetyl-CoA <=> Acetyl-CoA. 2 Acetyl-CoA <=> CoA + Acetoacetyl-CoA (R00238, EC 2.3.1.9). Catalysed by acetyl-CoA C-acetyltransferase: Lreu_0052.
  Hexadecanoyl-[acp] => 3-Oxostearoyl-[acp]. Hexadecanoyl-[acp] + Malonyl-[acyl-carrier protein] <=> 3-Oxostearoyl-[acp] + Acyl-carrier protein + CO2 (R07762, EC 2.3.1.179). Catalysed by 3-oxoacyl-[acyl-carrier-protein] synthase II: Lreu_0987.
  3-Oxostearoyl-[acp] => (3R)-3-Hydroxyoctadecanoyl-[acyl-carrier protein]. 3-Oxostearoyl-[acp] + NADPH + H+ <=> (3R)-3-Hydroxyoctadecanoyl-[acyl-carrier protein] + NADP+ (R07763, EC 1.1.1.100). Catalysed by 3-oxoacyl-[acyl-carrier protein] reductase: Lreu_0988.
  (3R)-3-Hydroxyoctadecanoyl-[acyl-carrier protein] => (2E)-Octadecenoyl-[acp]. (3R)-3-Hydroxyoctadecanoyl-[acyl-carrier protein] <=> (2E)-Octadecenoyl-[acp] + H2O (R07764, EC 2.3.1.-, 4.2.1.-). Catalysed by 3-hydroxyacyl-[acyl-carrier-protein] dehydratase: Lreu_0985, Lreu_0993.
  (2E)-Octadecenoyl-[acp] => Octadecanoyl-[acyl-carrier protein]. (2E)-Octadecenoyl-[acp] + NADH + H+ <=> Octadecanoyl-[acyl-carrier protein] + NAD+ (R07765, EC 1.3.1.9). Catalysed by enoyl-[acyl-carrier protein] reductase I: Lreu_0981.

Modules complete in this genome:
  Fatty acid biosynthesis, initiation (M00082)
  Fatty acid biosynthesis, elongation (M00083)
